# Vancomycin resistance - Dehalococcoides mccartyi 195
KEGG pathway det01502
Organism: Dehalococcoides mccartyi 195 (Prokaryotes > Bacteria > Chloroflexota > Dehalococcoides)
Projected from a reference pathway through KEGG orthologs, so not all of it need apply to this organism.
Class: Human Diseases > Drug resistance: antimicrobial

Vancomycin (VCM) is a glycopeptide antibiotic agent that inhibits the synthesis of peptidolgycan in the production of bacterial cell walls. It is active in most Gram-positive bacteria and acts by binding to the D-Ala-D-Ala C-terminus of pentapeptide, thus blocking the addition of subunits to the peptidoglycan backbone. The resistance to VCM was first described among enterococci in the late 1980s in Europe. Subsequently, vancomycin-resistant enteococci (VRE) have been observed in many countries. The genes encoding resistance are carried on plasmids that can tranfer themselves from cell to cell and on tranponsons that can jump from plamids to the chromosome. Up to now, at least six resistance operon types are characterized, namely VanA, VanB, VanC, VanD, VanE and VanG. The VanA and VanB operons are detected on plasmids or in the chromosome, whereas the rest are found in the chromosome. In addition, Streptomyces, which is non-pathogenic, non-glycopeptide-producing actinomycete, also shows high-level resistance to VCM. In Streptomyces, novel genes (vanK and vanJ) are characterized with no counterparts found in the resistance clusters of pathogenic bacteria. The expression of vancomycin resistance pathway is induced by the VanS-VanR two component system, and D-Ala-D-Lac or D-Ala-D-Ser dipsipeptides are formed in place of D-Ala-D-Ala dipeptide. Thus, VCM cannot bind to pentadepsipeptide[D-Lac] or pentadepsipeptide[D-Ser]. The D-Ala-D-Lac variation shows high levels of resistance to VCM, especially in VanA type, wheras the D-Ala-D-Ser variation shows low levels of resistance. The modified pepidoglycan can interact with cross-linking enzymes (PBPs), thus cell wall is successfully formed.

Genes:
DET0629: D-ala D-ala ligase [K01921; EC 6.3.2.4]
